Genome-scale model of Yarrowia lipolytica W29 (yhong075-sketch/iyali26_gem): Nicotinate and nicotinamide metabolism
Organism: Yarrowia lipolytica
19 reactions and 16 genes.

- NAD + ATP + H+_p+1 -> NADP(+)_C21H28N7O17P3 + ADP in the mitochondria. NAD kinase (EC 2.7.1.23), encoded by COBRAProtein501 or YALI1_E32908g or YALI1_E21312g.
- NADH + ATP -> NADPH + ADP in the cytoplasm. NADH kinase (EC 2.7.1.86), encoded by COBRAProtein501 or YALI1_E32908g.
- NADH + ATP -> NADPH + ADP in the mitochondria. NADH kinase mitochondrial (EC 2.7.1.86), encoded by COBRAProtein501 or YALI1_E32908g or YALI1_E21312g.
- 3 H+_p+1 + nicotinate + PRPP -> diphosphate + nicotinic acid D-ribonucleotide in the mitochondria. NAPRtase (EC 2.4.2.11, 6.3.4.21), encoded by YALI1_B00214g.
- 3 H+_p+1 + PRPP + quinolinate -> CO2 + diphosphate + nicotinic acid D-ribonucleotide in the mitochondria. nicotinate-nucleotide diphosphorylase (carboxylating) (EC 2.4.2.19), encoded by YALI1_E08382g.
- NAD + ATP + H+_p+1 -> NADP(+)_C21H28N7O17P3 + ADP in the cytoplasm. NAD kinase (EC 2.7.1.23), encoded by COBRAProtein501 or YALI1_E32908g.
- H2O + L-glutamine + ATP + deamido-NAD(+) -> L-glutamate + AMP + NAD + diphosphate in the cytoplasm. NAD synthase (EC 6.3.5.1), encoded by YALI1_A21156g.
- 5 H+_p+1 + PRPP + nicotinate -> diphosphate + nicotinate D-ribonucleotide in the cytoplasm. NAPRtase (EC 2.4.2.11, 6.3.4.21), encoded by YALI1_B00214g.
- ATP + nicotinate D-ribonucleotide -> diphosphate + deamido-NAD(+) in the cytoplasm. nicotinate-nucleotide adenylyltransferase (EC 2.7.7.1, 2.7.7.18), encoded by COBRAProtein538 or YALI1_A20611g.
- H2O + nicotinate D-ribonucleotide -> phosphate + nicotinate D-ribonucleoside in the cytoplasm. nucleotidase (nicotinate D-ribonucleotide) (EC 3.1.3.5), encoded by COBRAProtein871 or YALI1_C27229g.
- phosphate + nicotinate D-ribonucleoside <-> H+_p+1 + nicotinate + alpha-D-ribose 1-phosphate in the cytoplasm. purine-nucleoside phosphorylase (nicotinate) (EC 2.4.2.1), encoded by YALI1_F37714g.
- 5 H+_p+1 + PRPP + quinolinate -> CO2 + diphosphate + nicotinate D-ribonucleotide in the cytoplasm. nicotinate-nucleotide diphosphorylase (carboxylating) (EC 2.4.2.19), encoded by YALI1_E08382g.
- H2O + NMN + H+_p+1 -> phosphate + nicotinamide ribose in the cytoplasm. nucleotidase (NMN) (EC 3.1.3.5), encoded by COBRAProtein871 or YALI1_C27229g.
- phosphate + nicotinamide ribose -> H+_p+1 + nicotinamide + alpha-D-ribose 1-phosphate in the cytoplasm. purine-nucleoside phosphorylase (EC 2.4.2.1, 2.4.2.28), encoded by YALI1_F05220g and YALI1_F37714g and COBRAProtein56.
- H2O + nicotinamide -> ammonium + nicotinate in the cytoplasm. nicotinamidase (EC 3.5.1.19, 3.5.1.4), encoded by COBRAProtein536.
- S-adenosyl-L-methionine + nicotinamide -> S-adenosyl-L-homocysteine + 1-methylnicotinamide in the cytoplasm. nicotinamide N-methyltransferase (EC 2.1.1.1, 2.1.1.-), encoded by COBRAProtein537.
- ATP + nicotinamide ribose -> H+_p+1 + ADP + NMN in the cytoplasm. ribosylnicotinamide kinase (EC 2.7.1.22), encoded by YALI1_B19348g.
- ATP + NMN -> NAD + diphosphate in the cytoplasm. nicotinamide-nucleotide adenylyltransferase (EC 2.7.7.18, 2.7.7.1), encoded by COBRAProtein538 or YALI1_A20611g.
- ATP + nicotinate D-ribonucleoside -> H+_p+1 + ADP + nicotinate D-ribonucleotide in the cytoplasm. nicotinate riboside kinase (EC 2.7.1.22), encoded by YALI1_B19348g.

Genes: COBRAProtein501, YALI1_E32908g, YALI1_E21312g, YALI1_A21156g, YALI1_B00214g, COBRAProtein536, COBRAProtein537, COBRAProtein538, YALI1_A20611g, YALI1_E08382g, YALI1_F05220g, YALI1_F37714g, COBRAProtein56, YALI1_B19348g, COBRAProtein871, YALI1_C27229g